Vitamin B6 metabolism in Cutibacterium acnes HL050PA3
Subsystem of AGORA2 Cutibacterium acnes HL050PA3, a genome-scale metabolic model of Cutibacterium acnes HL050PA3, version 2.01. It holds 10 reactions and 13 genes.

reaction | equation | compartment | EC | gene rule | PMID
E4PD: Erythrose 4-phosphate dehydrogenase | D-Erythrose 4-phosphate + H2O + NAD+ <-> 4-Phospho-D-erythronate + 2 H+ + NADH | cytosol | 1.2.1.72 | 765102.3.1562.peg | -
PERD: Erythronate 4-phosphate (4per) dehydrogenase | 4-Phospho-D-erythronate + NAD+ <-> H+ + NADH + 2-Oxo-3-hydroxy-4-phosphobutanoate | cytosol | 1.1.1.290 | 765102.3.2030_4.peg | -
OHPBAT: O-Phospho-4-hydroxy-L-threonine:2-oxoglutarate aminotransferase | L-glutamate + 2-Oxo-3-hydroxy-4-phosphobutanoate <-> 2-Oxoglutarate + O-Phospho-4-hydroxy-L-threonine | cytosol | 2.6.1.52 | 765102.3.580.peg | -
4HTHRS: 4-Hydroxy-L-threonine synthase | H2O + O-Phospho-4-hydroxy-L-threonine -> 4-Hydroxy-L-threonine + phosphate | cytosol | 4.2.3.1 | HMPREF9600_RS01680 or WP_002517967.1 | -
PLPS: Pyridoxine biosynthesis glutamine amidotransferase | Glyceraldehyde 3-phosphate + L-glutamine + D-ribulose 5-phosphate(2-) -> L-glutamate + 3 H2O + H+ + phosphate + Pyridoxal 5-phosphate | cytosol | 2.4.2.- | HMPREF9600_RS03125 or HMPREF9600_RS03130 | -
PYDAMK: Pyridoxamine Kinase | ATP + Pyridoxamine -> ADP + H+ + Pyridoxamine 5-phosphate | cytosol | 2.7.1.35 | (WP_002524933.1 or HMPREF9600_RS01825) or (WP_002517688.1 or HMPREF9600_RS01685) | -
PYAM5POr: Pyridoxamine 5-Phosphate Oxidase | H2O + O2 + Pyridoxamine 5-phosphate -> Hydrogen peroxide + Ammonium + Pyridoxal 5-phosphate | cytosol | 1.4.3.5 | WP_002514275.1 | -
PYDXK: Pyridoxal Kinase | ATP + Pyridoxal -> ADP + H+ + Pyridoxal 5-phosphate | cytosol | 2.7.1.35 | 765102.3.2224_12.peg | -
PYDXNK: Pyridoxine Kinase | ATP + Pyridoxine -> ADP + H+ + Pyridoxine 5-phosphate | cytosol | 2.7.1.35 | (HMPREF9600_RS01825 or WP_002524933.1) or (WP_002517688.1 or HMPREF9600_RS01685) | -
PDX5PO2: pyridoxine 5-phosphate oxidase (anaerboic | NAD+ + Pyridoxine 5-phosphate -> H+ + NADH + Pyridoxal 5-phosphate | cytosol | 1.4.3.5 | - | -

Genes: HMPREF9600_RS01680, WP_002517967.1, 765102.3.1562.peg, 765102.3.580.peg, 765102.3.2030_4.peg, HMPREF9600_RS03125, HMPREF9600_RS03130, WP_002514275.1, WP_002524933.1, HMPREF9600_RS01825, WP_002517688.1, HMPREF9600_RS01685, 765102.3.2224_12.peg